# Cardiolipin Biosynthesis CL(14:0/18:1(11Z)/18:1(11Z)/20:1(13Z)) (PW009269)

Organism: Saccharomyces cerevisiae S288C
Source: YMDB

## Metabolites
Coenzyme A; Glycerol 3-phosphate; Pyrophosphate; LPA(16:0/0:0); Cytidine triphosphate; Palmityl-CoA; Dihydroxyacetone phosphate; Cytidine monophosphate; NADPH; NADP; hexadec-2-enoyl-CoA; palmitoyl-CoA; hydron; water; phosphate; PA(16:0/16:1(9Z)); CL(14:0/18:1(11Z)/18:1(11Z)/20:1(13Z)); 1-MLCL(0:0/16:0/16:0/16:0); 2-MLCL(16:0/16:0/16:0/0:0); CDP-DG(14:0/18:1(11Z)); CDP-DG(18:1(11Z)/20:1(13Z)); PA(14:0/18:1(11Z)); PGP(14:0/18:1(11Z)); PG(14:0/18:1(11Z)); Glycerone phosphate